A KEGG organism pathway
Organism: Enterobacteriaceae bacterium ENNIH2 (Prokaryotes > Bacteria > Enterobacteria > unclassified Enterobacteriaceae)
Projected from a reference pathway through KEGG orthologs, so not all of it need apply to this organism.
Only part of this genome's gene assignments is listed here.

[Reaction sequence 1]
1) Sulfate <=> Adenylyl sulfate. ATP + Sulfate <=> Diphosphate + Adenylyl sulfate (R00529, EC 2.7.7.4). Catalysed by sulfate adenylyltransferase subunit 1: C2U52_14395; sulfate adenylyltransferase subunit 2: C2U52_14390.
2) Adenylyl sulfate => 3'-Phosphoadenylyl sulfate. ATP + Adenylyl sulfate <=> ADP + 3'-Phosphoadenylyl sulfate (R00509, EC 2.7.1.25). Catalysed by adenylylsulfate kinase: cysC (C2U52_14400).
3) 3'-Phosphoadenylyl sulfate => Sulfite. Thioredoxin + 3'-Phosphoadenylyl sulfate <=> Thioredoxin disulfide + Sulfite + Adenosine 3',5'-bisphosphate (R02021, EC 1.8.4.8). Catalysed by phosphoadenosine phosphosulfate reductase: C2U52_14365.
4) Sulfite <=> Hydrogen sulfide. Hydrogen sulfide + 3 NADP+ + 3 H2O <=> Sulfite + 3 NADPH + 3 H+ (R00858, EC 1.8.1.2). Catalysed by sulfite reductase (NADPH) flavoprotein alpha-component: cysJ (C2U52_14355); sulfite reductase (NADPH) hemoprotein beta-component: C2U52_14360.

[Reaction sequence 2]
1) L-Serine => O-Acetyl-L-serine. L-Serine + Acetyl-CoA <=> O-Acetyl-L-serine + CoA (R00586, EC 2.3.1.30). Catalysed by serine O-acetyltransferase: C2U52_08990.
2) O-Acetyl-L-serine + Hydrogen sulfide => L-Cysteine. O-Acetyl-L-serine + Hydrogen sulfide <=> L-Cysteine + Acetate (R00897, EC 2.5.1.47). Catalysed by cysteine synthase: cysK (C2U52_16330), C2U52_30630.

[Further reactions]
- 3'-Phosphoadenylyl sulfate => Adenylyl sulfate. 3'-Phosphoadenylyl sulfate + H2O <=> Adenylyl sulfate + Orthophosphate (R00508, EC 3.1.3.7). Catalysed by 3'(2'), 5'-bisphosphate nucleotidase: C2U52_04690.
- O-Succinyl-L-homoserine + Hydrogen sulfide => Succinate + L-Homocysteine. O-Succinyl-L-homoserine + Hydrogen sulfide <=> L-Homocysteine + Succinate (R01288, EC 2.5.1.48). Catalysed by cystathionine gamma-synthase: C2U52_07525.
- Dimethyl sulfoxide => Dimethyl sulfide. Dimethyl sulfide + Menaquinone + H2O <=> Dimethyl sulfoxide + Menaquinol (R09501, EC 1.8.5.3). Catalysed by anaerobic dimethyl sulfoxide reductase subunit A: C2U52_27600; anaerobic dimethyl sulfoxide reductase subunit B: dmsB (C2U52_22150), dmsB (C2U52_27595).
- Thiosulfate => Sulfite. Thiosulfate + Cyanide ion <=> Sulfite + Thiocyanate (R01931, EC 2.8.1.1). Catalysed by thiosulfate sulfurtransferase: C2U52_10100; thiosulfate sulfurtransferase: C2U52_23865.
- Tetrathionate => Thiosulfate. Tetrathionate + 2 e- <=> 2 Thiosulfate (R10150). Catalysed by tetrathionate reductase subunit A: C2U52_16700; tetrathionate reductase subunit B: C2U52_16690; tetrathionate reductase subunit C: C2U52_16695.
- L-Homoserine => O-Succinyl-L-homoserine. Succinyl-CoA + L-Homoserine <=> CoA + O-Succinyl-L-homoserine (R01777, EC 2.3.1.46). Catalysed by homoserine O-succinyltransferase/O-acetyltransferase: C2U52_06595.
- Alkanesulfonate => Sulfite. Alkanesulfonate + Reduced FMN + Oxygen <=> Aldehyde + FMN + Sulfite + H2O (R07210, EC 1.14.14.5). Catalysed by FMN reductase: C2U52_27410.
- Methanesulfonic acid => Sulfite. Methanesulfonic acid + Reduced FMN + Oxygen <=> FMN + Sulfite + H2O + Formaldehyde (R10206, EC 1.14.14.34, 1.14.14.5). Catalysed by FMN reductase: C2U52_27410.

[Other genes on the map]
- C2U52_16295: sulfate/thiosulfate ABC transporter ATP-binding protein CysA [K02045; EC 7.3.2.3]
- cysW (C2U52_16290): sulfate/thiosulfate transport system permease protein [K02047]
- C2U52_29735: ABC transporter ATP-binding protein [K15555; EC 7.6.2.14]
- C2U52_07660: sulfate ABC transporter substrate-binding protein [K23163]

Name of this pathway: Sulfur metabolism - Enterobacteriaceae bacterium ENNIH2
KEGG pathway ebc00920
Class: Metabolism > Energy metabolism

[Modules complete in this genome]
- Cysteine biosynthesis, serine => cysteine (M00021)
- Assimilatory sulfate reduction, sulfate => H2S (M00176)
